Bradyrhizobium japonicum USDA 110 (ModelSEED/ProjectNotebooks): Glycolysis / Gluconeogenesis
Organism: Bradyrhizobium diazoefficiens USDA 110
16 reactions and 28 genes.
The model file names no subsystems; reactions are grouped by the subsystem or pathway that their identifiers have in BiGG, VMH, KEGG or MetaCyc, so a group may be only a fragment of its pathway.

1. Acetaldehyde:NAD+ oxidoreductase (rxn00506), EC 1.2.1.3, 1.2.1.5
   NAD + Acetaldehyde + H2O → 2 H+ + Acetate + NADH  (cytosol)
   Genes: peg_3776 or peg_6322 or peg_4784 or peg_7884 or peg_7607

2. Acetate:CoA ligase (AMP-forming) (rxn00175), EC 6.2.1.1
   H+ + Acetate + CoA + ATP ⇌ AMP + PPi + Acetyl-CoA  (cytosol)
   Genes: peg_573 or peg_7367 or peg_3958 or peg_1309

3. acetyl-CoA:enzyme N6-(dihydrolipoyl)lysine S-acetyltransferase (rxn01871), EC 2.3.1.12
   Dihydrolipoamide + Acetyl-CoA ⇌ CoA + S-Acetyldihydrolipoamide  (cytosol)
   Genes: peg_3721 or peg_4779

4. 2-(alpha-Hydroxyethyl)thiamine diphosphate:lipoamide (rxn02342), EC 1.2.4.1
   Lipoamide + 2-Hydroxyethyl-ThPP ⇌ S-Acetyldihydrolipoamide + TPP  (cytosol)
   Genes: peg_3720 or peg_3719 or peg_4782 or peg_4783 or peg_2815

5. pyruvate:thiamin diphosphate acetaldehydetransferase (rxn00011), EC 1.2.4.1, 2.2.1.6, 4.1.1.1
   H+ + Pyruvate + TPP → CO2 + 2-Hydroxyethyl-ThPP  (cytosol)
   Genes: peg_6501 or peg_3720 or peg_6503 or peg_3719 or peg_4782 or peg_4783 or peg_2815

6. ATP:pyruvate O2-phosphotransferase (rxn00148), EC 2.7.1.40
   ATP + Pyruvate ⇌ ADP + Phosphoenolpyruvate  (cytosol)
   Genes: peg_7138

7. 2-Phospho-D-glycerate hydro-lyase (rxn00459), EC 4.2.1.11
   2-Phospho-D-glycerate ⇌ Phosphoenolpyruvate + H2O  (cytosol)
   Genes: peg_4794

8. alpha-D-Glucose 6-phosphate ketol-isomerase (rxn01977), EC 5.1.3.15, 5.3.1.9
   D-glucose-6-phosphate ⇌ beta-D-Glucose 6-phosphate  (cytosol)
   Genes: peg_6758

9. beta-D-Glucose 6-phosphate ketol-isomerase (rxn02380), EC 5.3.1.9
   beta-D-Glucose 6-phosphate ⇌ D-fructose-6-phosphate  (cytosol)
   Genes: peg_6758

10. ATP:D-glucose 6-phosphotransferase (rxn01169), EC 2.7.1.1, 2.7.1.2
   ATP + beta-D-Glucose ⇌ beta-D-Glucose 6-phosphate + ADP  (cytosol)
   Genes: peg_4550 or peg_4658

11. 2-Phospho-D-glycerate 2,3-phosphomutase (rxn01106), EC 5.4.2.1, 5.4.2.11, 5.4.2.12
   2-Phospho-D-glycerate ⇌ 3-Phosphoglycerate  (cytosol)
   Genes: peg_686

12. ATP:3-phospho-D-glycerate 1-phosphotransferase (rxn01100), EC 2.7.2.3
   H+ + ATP + 3-Phosphoglycerate ⇌ ADP + 1,3-Bisphospho-D-glycerate  (cytosol)
   Genes: peg_1522

13. D-Glyceraldehyde-3-phosphate:NADP+ oxidoreductase(phosphorylating) (rxn00782), EC 1.2.1.13, 1.2.1.59
   NADPH + 1,3-Bisphospho-D-glycerate → NADP + Glyceraldehyde3-phosphate + Phosphate  (cytosol)
   Genes: peg_1523

14. D-Glyceraldehyde-3-phosphate:NAD+ oxidoreductase(phosphorylating) (rxn00781), EC 1.2.1.12, 1.2.1.59
   NAD + Glyceraldehyde3-phosphate + Phosphate ⇌ NADH + 1,3-Bisphospho-D-glycerate  (cytosol)
   Genes: peg_1523

15. D-Glyceraldehyde-3-phosphate ketol-isomerase (rxn00747), EC 5.3.1.1
   Glyceraldehyde3-phosphate ⇌ Glycerone-phosphate  (cytosol)
   Genes: peg_4807

16. ATP:oxaloacetate carboxy-lyase (transphosphorylating) (rxn00247), EC 4.1.1.49
   H+ + ATP + Oxaloacetate → CO2 + ADP + Phosphoenolpyruvate  (cytosol)
   Genes: peg_8141

Genes: peg_1523, peg_3721, peg_4779, peg_3776, peg_6322, peg_4784, peg_7884, peg_7607, peg_4807, peg_7138, peg_573, peg_7367, peg_3958, peg_1309, peg_3720, peg_3719, peg_4782, peg_4783, peg_2815, peg_6758, peg_4794, peg_6501, peg_6503, peg_1522, peg_686, peg_8141, peg_4550, peg_4658